TBhypo2152 (celawson87/reverseEcology): genome-scale metabolic model of an organism or community that the file does not name
File TBhypo2152.xml in the GitHub repository celawson87/reverseEcology.

The model has 393 reactions, 533 metabolites and 230 genes. Metabolites by compartment: cytosol 498, extracellular 35.
The model file names no subsystems; reactions are grouped by the subsystem or pathway that their identifiers have in BiGG, VMH, KEGG or MetaCyc, so a group may be only a fragment of its pathway.

Subsystems (reactions, genes):
- Reactions with no subsystem: 119, 43
- Transport: 40, 36
- Purine metabolism: 20, 13
- Pyrimidine metabolism: 18, 17
- Glycine, serine and threonine metabolism: 12, 15
- Phenylalanine, tyrosine and tryptophan biosynthesis: 12, 12
- Histidine metabolism: 11, 11
- Folate biosynthesis: 10, 5
- Pantothenate and CoA biosynthesis: 10, 9
- Cysteine and methionine metabolism: 9, 6
- Citrate cycle (TCA cycle): 9, 6
- Terpenoid backbone biosynthesis: 7, 5
- Fatty acid biosynthesis: 7, 1
- Arginine and proline metabolism: 7, 5
- Nicotinate and nicotinamide metabolism: 7, 9
- Valine, leucine and isoleucine biosynthesis: 7, 6
- Alanine, aspartate and glutamate metabolism: 6, 7
- Lysine biosynthesis: 6, 7
- Ubiquinone and other terpenoid-quinone biosynthesis: 6, 6
- Valine, leucine and isoleucine degradation: 6, 2
- Pentose phosphate pathway: 6, 5
- Glycolysis / Gluconeogenesis: 6, 6
- One carbon pool by folate: 5, 3
- Amino sugar and nucleotide sugar metabolism: 4, 4
- Peptidoglycan biosynthesis: 3, 2
- Galactose metabolism: 3, 4
- Propanoate metabolism: 3, 1
- Pentose and glucuronate interconversions: 2, 2
- Methane metabolism: 2, 2
- Pyruvate metabolism: 2, 2
- Riboflavin metabolism: 2, 1
- Vitamin B6 metabolism: 2, 3
- Porphyrin and chlorophyll metabolism: 2, 2
- Fructose and mannose metabolism: 2, 2
- Glyoxylate and dicarboxylate metabolism: 2, 2
- pentose phosphate pathway (oxidative branch) I: 1, 1
- D-Glutamine and D-glutamate metabolism: 1, 1
- superpathway of chorismate metabolism: 1, 1
- D-Alanine metabolism: 1, 1
- beta-Alanine metabolism: 1, 1
- Glutathione metabolism: 1, 4
- superpathway of (Kdo)2-lipid A biosynthesis: 1, 1
- ATP biosynthesis: 1, 5
- sedoheptulose bisphosphate bypass: 1, 1
- aerobic respiration I (cytochrome c): 1, 1
- Carbon fixation in photosynthetic organisms: 1, 1
- Nitrogen metabolism: 1, 1
- superpathway of histidine, purine, and pyrimidine biosynthesis: 1, 2
- Phenylalanine metabolism: 1, 1
- Biotin metabolism: 1, 1
- Glycerolipid metabolism: 1, 1
- enterobacterial common antigen biosynthesis: 1, 1
- rubber biosynthesis: 1, 2